A KEGG organism pathway
Organism: Bifidobacterium longum subsp. infantis ATCC 15697 (Tokyo) (Prokaryotes > Bacteria > Actinomycetota > Bifidobacterium)
Projected from a reference pathway through KEGG orthologs, so not all of it need apply to this organism.

## Interactions and regulation (reference wiring, genes placed by orthology)
* Orthophosphate is linked to the complex of BLIJ_0373 [pstB] + BLIJ_0372 [pstA] + BLIJ_0371 [pstC] + BLIJ_0370 [pstS] (relation type not given).
* Orthophosphoric monoester is linked to the complex of BLIJ_0020 [phnC] + BLIJ_0019 [phnE]/BLIJ_0021 [phnE] + BLIJ_0022 [phnD] (relation type not given).
* L-Cystine is linked to the complex of BLIJ_0775 [tcyB] + BLIJ_0774 [tcyA] (relation type not given).
* L-Glutamate is linked to the complex of BLIJ_0721 [gluA] + BLIJ_0724 [gluD] + BLIJ_0723 [gluC] + BLIJ_0722 [gluB]/BLIJ_1031 [gluB] (relation type not given).
* Lipoprotein is linked to BLIJ_0517 [lolD] (relation type not given).
* Maltose/Maltodextrin is linked to BLIJ_2547 [msmX]/BLIJ_2434 [msmX] (relation type not given).
* Galactose oligosaccharide/Cyclomaltodextrin/Maltodextrin is linked to BLIJ_2547 [msmX]/BLIJ_2434 [msmX] (relation type not given).
* L-Valine/L-Leucine/L-Isoleucine is linked to the complex of BLIJ_0769 [livG]/BLIJ_0585 [livF] + BLIJ_0584 [livG]/BLIJ_0769 [livG] + BLIJ_0768 [livH]/BLIJ_0583 [livM] + BLIJ_0768 [livH]/BLIJ_0582 [livH] + BLIJ_0767 [livK]/BLIJ_0581 [livK] (relation type not given).
* Melibiose/Raffinose/Isomaltotriose is linked to the complex of BLIJ_2547 [msmX]/BLIJ_2434 [msmX] + BLIJ_0045 [msmG] group (BLIJ_0045 [msmG], BLIJ_2483 [msmG], BLIJ_2527 [msmG], BLIJ_0385 [msmG]) + BLIJ_0044 [msmF] group (BLIJ_0044 [msmF], BLIJ_2528 [msmF], BLIJ_2484 [msmF], BLIJ_0384 [msmF]) + BLIJ_0043 [msmE]/BLIJ_2529 [msmE]/BLIJ_2485 [msmE] (relation type not given).
* Mannitol/D-Sorbitol is linked to BLIJ_2547 [msmX]/BLIJ_2434 [msmX] (relation type not given).
* D-Methionine is linked to the complex of BLIJ_1780 [metN] + BLIJ_1779 [metI] + BLIJ_1781 [metQ] (relation type not given).
* Urea is linked to the complex of BLIJ_0109 [urtE] + BLIJ_0108 [urtD] + BLIJ_0107 [urtC] + BLIJ_0106 [urtB] + BLIJ_0105 [urtA] (relation type not given).
* Sucrose/Maltose/alpha,alpha-Trehalose is linked to BLIJ_2547 [msmX]/BLIJ_2434 [msmX] (relation type not given).
* Aldotetraouronic acid is linked to the complex of BLIJ_2136 [lplC]/BLIJ_2419 [lplC] + BLIJ_2137 [lplB]/BLIJ_2420 [lplB] + BLIJ_2425 [lplA] group (BLIJ_2425 [lplA], BLIJ_2426 [lplA], BLIJ_2427 [lplA], BLIJ_2138 [lplA], BLIJ_2421 [lplA], BLIJ_2424 [lplA]) (relation type not given).
* Oligopeptide is linked to the complex of BLIJ_0942 [oppF] + BLIJ_0941 [oppC] + BLIJ_0940 [oppB] + BLIJ_1529 [oppA]/BLIJ_0939 [oppA] (relation type not given).
* N-Acetyl-D-glucosamine is linked to the complex of BLIJ_0901 [ngcG] + BLIJ_0900 [ngcF] + BLIJ_0899 [ngcE] (relation type not given).
* Glutathione is linked to the complex of BLIJ_2491 [gsiA] + BLIJ_2492 [gsiD] + BLIJ_2493 [gsiC] + BLIJ_2490 [gsiB] (relation type not given).
* Cellobiose is linked to BLIJ_2547 [msmX]/BLIJ_2434 [msmX] (relation type not given).
* Chitobiose is linked to the complex of BLIJ_2449 [chiG] + BLIJ_2450 [chiF] + BLIJ_2451 [chiE] (relation type not given).
* alpha-1,5-L-Arabinobiose/alpha-1,5-L-Arabinotriose/alpha-1,5-L-Arabinotetraose is linked to BLIJ_2547 [msmX]/BLIJ_2434 [msmX] (relation type not given).
* Chitobiose is linked to the complex of BLIJ_0467 [dasC] + BLIJ_0468 [dasB] + BLIJ_2547 [msmX]/BLIJ_2434 [msmX] (relation type not given).
* D-Glucose/D-Mannose is linked to BLIJ_2547 [msmX]/BLIJ_2434 [msmX] (relation type not given).
* Biotin is linked to the complex of BLIJ_0134 [bioN] + BLIJ_0135 [bioM]/BLIJ_0739 [bioM] + BLIJ_0136 [bioY] (relation type not given).
* Biotin is linked to the complex of BLIJ_1952 [ecfT] + BLIJ_0136 [bioY] (relation type not given).
* sn-Glycerol 3-phosphate is linked to the complex of BLIJ_2440 [ugpE] + BLIJ_2441 [ugpA] + BLIJ_2439 [ugpB] (relation type not given).

## Genes
* BLIJ_2547: ABC transporter ATP-binding component [K10112; EC 7.5.2.-]
* BLIJ_2434: ABC transporter ATP-binding component [K10112; EC 7.5.2.-]
* BLIJ_0043: putative ABC transporter substrate binding component [K10117]
* BLIJ_2529: sugar ABC transporter substrate binding component [K10117]
* BLIJ_2485: sugar ABC transporter substrate binding component [K10117]
* BLIJ_0044: putative ABC transporter permease component [K10118]
* BLIJ_2528: sugar ABC transporter permease component [K10118]
* BLIJ_2484: sugar ABC transporter permease component [K10118]
* BLIJ_0384: putative sugar ABC transporter permease component [K10118]
* BLIJ_0045: putative ABC transporter permease component [K10119]
* BLIJ_2483: sugar ABC transporter permease component [K10119]
* BLIJ_2527: sugar ABC transporter permease component [K10119]
* BLIJ_0385: putative sugar ABC transporter permease component [K10119]
* BLIJ_2425: ABC transporter substrate binding component [K17318]
* BLIJ_2426: ABC transporter substrate binding component [K17318]
* BLIJ_2427: ABC transporter substrate binding component [K17318]
* BLIJ_2138: putative ABC transporter substrate binding component [K17318]
* BLIJ_2421: putative ABC transporter substrate binding component [K17318]
* BLIJ_2424: ABC transporter substrate binding component [K17318]
* BLIJ_2137: putative ABC transporter permease component [K17319]
* BLIJ_2420: ABC transporter permease component [K17319]
* BLIJ_2136: putative ABC transporter permease component [K17320]
* BLIJ_2419: ABC transporter permease component [K17320]
* BLIJ_0899: putative ABC transporter substrate binding component [K10200]
* BLIJ_0900: putative ABC transporter permease component [K10201]
* BLIJ_0901: putative ABC transporter permease component [K10202]
* BLIJ_0468: sugar ABC transporter permease component [K17330]
* BLIJ_0467: sugar ABC transporter permease component [K17331]
* BLIJ_2451: ABC transporter substrate binding component [K17244]
* BLIJ_2450: ABC transporter permease component [K17245]
* BLIJ_2449: ABC transporter permease component [K17246]
* BLIJ_2439: glycerol-3-phosphate ABC transporter substrate binding component [K05813]
* BLIJ_2441: glycerol-3-phosphate ABC transporter permease component [K05814]
* BLIJ_2440: glycerol-3-phosphate ABC transporter permease component [K05815]
* BLIJ_0370: phosphate ABC transporter substrate binding component [K02040]
* BLIJ_0371: phosphate ABC transporter permease component [K02037]
* BLIJ_0372: phosphate ABC transporter permease component [K02038]
* BLIJ_0373: phosphate ABC transporter ATP-binding component [K02036; EC 7.3.2.1]
* BLIJ_0022: phosphonate ABC transporter substrate binding component [K02044]
* BLIJ_0019: phosphonate ABC transporter permease component [K02042]
* BLIJ_0021: phosphonate ABC transporter permease component [K02042]
* BLIJ_0020: phosphonate ABC transporter ATP-binding component [K02041; EC 7.3.2.2]
* BLIJ_0722: glutamate ABC transporter substrate binding component [K10005]
* BLIJ_1031: ABC transporter substrate binding component [K10005]
* BLIJ_0723: glutamate ABC transporter permease component [K10006]
* BLIJ_0724: glutamate ABC transporter permease component [K10007]
* BLIJ_0721: glutamate ABC transporter ATP-binding component [K10008; EC 7.4.2.1]
* BLIJ_0774: putative amino acid ABC transporter substrate binding component [K02424]
* BLIJ_0775: putative amino acid ABC transporter permease component [K10009]
* BLIJ_0767: putative ABC transporter substrate binding component [K01999]
* BLIJ_0581: branched-chain amino acid ABC transporter substrate binding component [K01999]
* BLIJ_0768: putative ABC transporter permease component [K01997, K01998]
* BLIJ_0582: branched-chain amino acid ABC transporter permease component [K01997]
* BLIJ_0583: branched-chain amino acid ABC transporter permease component [K01998]
* BLIJ_0584: branched-chain amino acid ABC transporter ATP-binding component [K01995]
* BLIJ_0769: putative ABC transporter ATP-binding component [K01995, K01996]
* BLIJ_0585: branched-chain amino acid ABC transporter ATP-binding component [K01996]
* BLIJ_1781: putative metal ABC transporter substrate binding component [K02073]
* BLIJ_1779: putative metal ABC transporter permease component [K02072]
* BLIJ_1780: putative metal ABC transporter ATP-binding component [K02071]
* BLIJ_0105: ABC transporter substrate binding component [K11959]
* BLIJ_0106: ABC transporter permease component [K11960]
* BLIJ_0107: ABC transporter permease component [K11961]
* BLIJ_0108: ABC transporter ATP-binding component [K11962]
* BLIJ_0109: ABC transporter ATP-binding component [K11963]
* BLIJ_1529: ABC transporter substrate binding component [K15580]
* BLIJ_0939: dipeptide ABC transporter substrate binding component [K15580]
* BLIJ_0940: dipeptide ABC transporter permease component [K15581]
* BLIJ_0941: dipeptide ABC transporter permease component [K15582]
* BLIJ_0942: dipeptide ABC transporter ATP-binding component [K10823, K15583]
* BLIJ_2490: oligopeptide ABC transporter substrate binding component [K13889]
* BLIJ_2493: oligopeptide ABC transporter permease component [K13890]
* BLIJ_2492: oligopeptide ABC transporter permease component [K13891]
* BLIJ_2491: oligopeptide ABC transporter ATP-binding component [K13892]
* BLIJ_0136: conserved hypothetical protein [K03523]
* BLIJ_0134: putative ABC transporter permease component [K16783]
* BLIJ_0135: putative ABC transporter ATP-binding component [K16784; EC 7.6.2.-]
* BLIJ_0739: ABC transporter ATP-binding component [K16784; EC 7.6.2.-]
* BLIJ_1952: ABC transporter permease component [K16785]
* BLIJ_1067: hypothetical protein [K20460]
* BLIJ_1068: hypothetical protein [K20461]
* BLIJ_1066: ABC transporter ATP-binding component [K20459]
* BLIJ_0517: conserved hypothetical protein [K09810; EC 7.6.2.-]
* BLIJ_2101: cell division protein [K09811]
* BLIJ_2102: cell division ATP-binding protein [K09812]
* BLIJ_2478: ABC transporter ATP-binding and permease components [K18889]
* BLIJ_2477: ABC transporter ATP-binding and permease components [K18890]
* BLIJ_2505: putative ABC transporter permease component [K18887]
* BLIJ_0640: ABC transporter ATP-binding component [K18887]
* BLIJ_0641: ABC transporter ATP-binding component [K18888]
* BLIJ_2504: putative ABC transporter permease component [K18888]

This pathway is ABC transporters - Bifidobacterium longum subsp. infantis ATCC 15697 (Tokyo).
KEGG pathway blon02010
Class: Environmental Information Processing > Membrane transport
